One subsystem of iB21_1397 (pascalaldo/bigg_models_data), a genome-scale metabolic model of an organism or community that the file does not name: 173 reactions.
The model file names no subsystems; reactions are grouped by the subsystem or pathway that their identifiers have in BiGG, VMH, KEGG or MetaCyc, so a group may be only a fragment of its pathway.

Boundary reactions, cytosol, leaves the system: 5'-deoxyribose; S-Adenosyl-4-methylthio-2-oxobutanoate.
Boundary reactions, extracellular space, leaves the system: 1,5-Diaminopentane; 2-Dehydro-3-deoxy-D-gluconate; 4-Aminobutanoate; 4-Hydroxyphenylacetaldehyde; Acetate; Acetoacetate; Acetaldehyde; N-Acetyl-D-galactosamine; N-Acetyl-D-glucosamine; N-Acetyl-D-mannosamine; N-Acetylneuraminate; Adenine; Adenosine; Adenosylcobalamin; 2-Oxoglutarate; D-Alanyl-D-alanine; Allantoin; AMP; Arbutin; arsenite; Biotin; Butyrate (n-C4:0); butanesulfonate; Cobinamide; Cadmium; Cys-Gly; Choline; N,N'-diacetylchitobiose; Citrate; CMP; L-Carnitine; Cytosine; Cyanate; Cytidine; Deoxycytidine; Dodecanoate (n-C12:0); Deoxyguanosine; Deoxyinosine; Dimethyl sulfide; Dimethyl sulfoxide; Dopamine; dTMP; Deoxyuridine; Ethanolamine; ethanesulfonate; Ethanol; Formaldehyde; Ferrichrome; Formate; D-Fructose; D-Fructuronate; Fumarate; D-Glucose 6-phosphate; D-Galactose; Galactitol; D-Galacturonate; D-Glucosamine; gamma-butyrobetaine; D-Gluconate; D-Glucarate; D-Glucuronate; Glycine; Glycine betaine; Glycerol; Glycerol 3-phosphate; Glycolate; Guanosine; Oxidized glutathione; Reduced glutathione; GTP; Guanine; H2; Hydrogen peroxide; Hydrogen sulfide; Hexadecanoate (n-C16:0); Hg2+; Hypoxanthine; Indole; myo-Inositol; Inosine; Isethionic acid; Lactose; Maltose; Maltohexaose; Maltotriose; D-Mannose; D-Mannose 6-phosphate; Melibiose; Methanol; D-Mannitol; methanesulfonate; Nitrous oxide; Nicotinate; NMN; Nitric oxide; Nitrite; Nitrate; octadecanoate (n-C18:0); octadecenoate (n-C18:1); Ornithine; Orotate; Phenethylamine; Protoheme; Propionate (n-C3:0); Propanal; Phenylpropanoate; Phosphonate; Putrescine; Pyridoxamine; Pyridoxal; Pyridoxine; Pyruvate; L-Rhamnose; Shikimate; Sulfite; Spermidine; Succinate; Sucrose; sulfoacetate; Taurine; Thiamin; Thymine; Thymidine; trimethylamine; Trimethylamine N-oxide; Trehalose; Thiosulfate; tetradecanoate (n-C14:0); Tyramine; Uracil; Urea; Uridine; Xanthine; Xanthosine; 4-Hydroxyphenylacetate; 4-Aminobenzoate; cis-Aconitate; Tetrathionate; Oxaloacetate; 2-Deoxy-D-ribose; Diacetyl; cellobiose; (R,R)-2,3-Butanediol; 1,3-Propanediol; Benzoate; Phenylacetic acid; Salicin; D Galactosamine; Raffinose.
Boundary reactions, extracellular space, both ways: Calcium; Cob(I)alamin; Chloride; CO2; Co2+; Cu2+; Fe2+; Fe3+; H+; H2O; potassium; magnesium; Mn2+; Molybdate; Sodium; Ammonium; nickel; O2; Phosphate; Selenate; Sulfate; Zinc.

Subsystem: Exchange/demand reaction